Metabolic pathways - Devosia rhizoryzae (part 3 of 7)
KEGG pathway drh01100
Organism: Devosia rhizoryzae (Prokaryotes > Bacteria > Alphaproteobacteria > Devosia)
Genes are placed on KEGG's reference pathway by orthology. The organism may not use every step.

[C10-C20 isoprenoid biosynthesis, bacteria (module M00364, complete in this genome)]
1) Dimethylallyl diphosphate + Isopentenyl diphosphate <=> Geranyl diphosphate. Dimethylallyl diphosphate + Isopentenyl diphosphate <=> Diphosphate + Geranyl diphosphate (R01658, EC 2.5.1.1). Catalysed by farnesyl diphosphate synthase: JI748_12810, JI748_16820.
2) Geranyl diphosphate + Isopentenyl diphosphate <=> trans,trans-Farnesyl diphosphate. Geranyl diphosphate + Isopentenyl diphosphate <=> Diphosphate + trans,trans-Farnesyl diphosphate (R02003, EC 2.5.1.10). Catalysed by farnesyl diphosphate synthase: JI748_12810, JI748_16820.
3) trans,trans-Farnesyl diphosphate + Isopentenyl diphosphate <=> Geranylgeranyl diphosphate. Reaction R02061. No gene is listed for this step.

[Glutathione biosynthesis, glutamate => glutathione (module M00118, complete in this genome)]
1) L-Glutamate <=> gamma-L-Glutamyl-L-cysteine. ATP + L-Glutamate + L-Cysteine <=> ADP + Orthophosphate + gamma-L-Glutamyl-L-cysteine (R00894, EC 6.3.2.2). Catalysed by glutamate---cysteine ligase: JI748_10280.
2) gamma-L-Glutamyl-L-cysteine <=> Glutathione. ATP + gamma-L-Glutamyl-L-cysteine + Glycine <=> ADP + Orthophosphate + Glutathione (R00497, EC 6.3.2.3). Catalysed by glutathione synthase: gshB (JI748_15225).

[CAM (Crassulacean acid metabolism), light (module M00169, complete in this genome)]
1) (S)-Malate <=> Pyruvate + CO2. (S)-Malate + NADP+ <=> Pyruvate + CO2 + NADPH + H+ (R00216, EC 1.1.1.40). Catalysed by malate dehydrogenase (oxaloacetate-decarboxylating)(NADP+): JI748_06400.
2) Pyruvate <=> Phosphoenolpyruvate. ATP + Pyruvate + Orthophosphate <=> AMP + Phosphoenolpyruvate + Diphosphate (R00206, EC 2.7.9.1). Catalysed by pyruvate, orthophosphate dikinase: JI748_09940.

[Proline degradation, proline => glutamate (module M00970, complete in this genome)]
1) L-Proline <=> (S)-1-Pyrroline-5-carboxylate. L-Proline + Quinone <=> (S)-1-Pyrroline-5-carboxylate + Hydroquinone (R01253, EC 1.5.5.2). Catalysed by RHH-type transcriptional regulator, proline utilization regulon repressor / proline dehydrogenase / delta 1-pyrroline-5-carboxylate dehydrogenase: putA (JI748_06935).
2) (S)-1-Pyrroline-5-carboxylate <=> L-Glutamate 5-semialdehyde. L-Glutamate 5-semialdehyde <=> (S)-1-Pyrroline-5-carboxylate + H2O (R03314). Non-enzymatic.
3) L-Glutamate 5-semialdehyde <=> L-Glutamate. L-Glutamate 5-semialdehyde + NADP+ + H2O <=> L-Glutamate + NADPH + H+ (R13148, EC 1.2.1.88). Catalysed by RHH-type transcriptional regulator, proline utilization regulon repressor / proline dehydrogenase / delta 1-pyrroline-5-carboxylate dehydrogenase: putA.

[GDP-L-Fuc biosynthesis, GDP-Man => GDP-L-Fuc (module M01016, complete in this genome)]
1) GDP-mannose <=> GDP-4-dehydro-6-deoxy-D-mannose. GDP-mannose <=> GDP-4-dehydro-6-deoxy-D-mannose + H2O (R00888, EC 4.2.1.47). Catalysed by GDPmannose 4,6-dehydratase: gmd (JI748_05050).
2) GDP-4-dehydro-6-deoxy-D-mannose <=> GDP-L-fucose. GDP-L-fucose + NADP+ <=> GDP-4-dehydro-6-deoxy-D-mannose + NADPH + H+ (R05692, EC 1.1.1.271). Catalysed by GDP-L-fucose synthase: JI748_05055.

[UDP-Galf biosynthesis, UDP-Glc => UDP-Galf (module M01004, complete in this genome)]
1) UDP-glucose <=> UDP-alpha-D-galactose (R00291, EC 5.1.3.2). Catalysed by UDP-glucose 4-epimerase: galE (JI748_15205).
2) UDP-alpha-D-galactose <=> UDP-alpha-D-galactofuranose (R00505, EC 5.4.99.9). Catalysed by UDP-galactopyranose mutase: glf (JI748_13375).

[beta-Oxidation (module M00087, partly present)]
1) Palmitoyl-CoA <=> trans-Hexadec-2-enoyl-CoA. Palmitoyl-CoA + FAD <=> trans-Hexadec-2-enoyl-CoA + FADH2 (R01279, EC 1.3.99.-). Catalysed by acyl-CoA dehydrogenase: JI748_00590.
2) trans-Hexadec-2-enoyl-CoA <=> (S)-3-Hydroxyhexadecanoyl-CoA. (S)-3-Hydroxyhexadecanoyl-CoA <=> trans-Hexadec-2-enoyl-CoA + H2O (R04738, EC 4.2.1.17). Catalysed by 3-hydroxyacyl-CoA dehydrogenase / enoyl-CoA hydratase / 3-hydroxybutyryl-CoA epimerase: JI748_00595.
3) (S)-3-Hydroxyhexadecanoyl-CoA <=> 3-Oxopalmitoyl-CoA. (S)-3-Hydroxyhexadecanoyl-CoA + NAD+ <=> 3-Oxopalmitoyl-CoA + NADH + H+ (R04737, EC 1.1.1.35). Catalysed by 3-hydroxyacyl-CoA dehydrogenase / enoyl-CoA hydratase / 3-hydroxybutyryl-CoA epimerase: JI748_00595.
4) 3-Oxopalmitoyl-CoA <=> Tetradecanoyl-CoA + Acetyl-CoA. Reaction R03991. No gene is listed for this step.
5) Tetradecanoyl-CoA <=> trans-Tetradec-2-enoyl-CoA. Tetradecanoyl-CoA + FAD <=> trans-Tetradec-2-enoyl-CoA + FADH2 (R03990, EC 1.3.99.-). Catalysed by acyl-CoA dehydrogenase: JI748_00590.
6) trans-Tetradec-2-enoyl-CoA <=> (S)-3-Hydroxytetradecanoyl-CoA. (S)-3-Hydroxytetradecanoyl-CoA <=> trans-Tetradec-2-enoyl-CoA + H2O (R04740, EC 4.2.1.17). Catalysed by 3-hydroxyacyl-CoA dehydrogenase / enoyl-CoA hydratase / 3-hydroxybutyryl-CoA epimerase: JI748_00595.
7) (S)-3-Hydroxytetradecanoyl-CoA <=> 3-Oxotetradecanoyl-CoA. (S)-3-Hydroxytetradecanoyl-CoA + NAD+ <=> 3-Oxotetradecanoyl-CoA + NADH (R04739, EC 1.1.1.35). Catalysed by 3-hydroxyacyl-CoA dehydrogenase / enoyl-CoA hydratase / 3-hydroxybutyryl-CoA epimerase: JI748_00595.
8) 3-Oxotetradecanoyl-CoA <=> Lauroyl-CoA + Acetyl-CoA. Reaction R03858. No gene is listed for this step.
9) Lauroyl-CoA <=> 2-trans-Dodecenoyl-CoA. Lauroyl-CoA + FAD <=> 2-trans-Dodecenoyl-CoA + FADH2 (R03857, EC 1.3.99.-). Catalysed by acyl-CoA dehydrogenase: JI748_00590.
10) 2-trans-Dodecenoyl-CoA <=> (S)-3-Hydroxydodecanoyl-CoA. (S)-3-Hydroxydodecanoyl-CoA <=> 2-trans-Dodecenoyl-CoA + H2O (R04170, EC 4.2.1.17). Catalysed by 3-hydroxyacyl-CoA dehydrogenase / enoyl-CoA hydratase / 3-hydroxybutyryl-CoA epimerase: JI748_00595.
11) (S)-3-Hydroxydodecanoyl-CoA <=> 3-Oxododecanoyl-CoA. (S)-3-Hydroxydodecanoyl-CoA + NAD+ <=> 3-Oxododecanoyl-CoA + NADH + H+ (R04741, EC 1.1.1.35). Catalysed by 3-hydroxyacyl-CoA dehydrogenase / enoyl-CoA hydratase / 3-hydroxybutyryl-CoA epimerase: JI748_00595.
12) 3-Oxododecanoyl-CoA <=> Decanoyl-CoA + Acetyl-CoA. Reaction R04742. No gene is listed for this step.
13) Decanoyl-CoA <=> trans-Dec-2-enoyl-CoA. Decanoyl-CoA + FAD <=> trans-Dec-2-enoyl-CoA + FADH2 (R04754, EC 1.3.99.-). Catalysed by acyl-CoA dehydrogenase: JI748_00590.
14) trans-Dec-2-enoyl-CoA <=> (S)-Hydroxydecanoyl-CoA. (S)-Hydroxydecanoyl-CoA <=> trans-Dec-2-enoyl-CoA + H2O (R04744, EC 4.2.1.17). Catalysed by 3-hydroxyacyl-CoA dehydrogenase / enoyl-CoA hydratase / 3-hydroxybutyryl-CoA epimerase: JI748_00595.
15) (S)-Hydroxydecanoyl-CoA <=> 3-Oxodecanoyl-CoA. Reaction R04743. No gene is listed for this step.
16) 3-Oxodecanoyl-CoA <=> Octanoyl-CoA + Acetyl-CoA. Reaction R03778. No gene is listed for this step.
17) Octanoyl-CoA <=> trans-Oct-2-enoyl-CoA. Octanoyl-CoA + FAD <=> trans-Oct-2-enoyl-CoA + FADH2 (R03777, EC 1.3.99.-). Catalysed by acyl-CoA dehydrogenase: JI748_00590.
18) trans-Oct-2-enoyl-CoA <=> (S)-3-Hydroxyoctanoyl-CoA. (S)-3-Hydroxyoctanoyl-CoA <=> trans-Oct-2-enoyl-CoA + H2O (R04746, EC 4.2.1.17). Catalysed by 3-hydroxyacyl-CoA dehydrogenase / enoyl-CoA hydratase / 3-hydroxybutyryl-CoA epimerase: JI748_00595.
19) (S)-3-Hydroxyoctanoyl-CoA <=> 3-Oxooctanoyl-CoA. (S)-3-Hydroxyoctanoyl-CoA + NAD+ <=> 3-Oxooctanoyl-CoA + NADH + H+ (R04745, EC 1.1.1.35). Catalysed by 3-hydroxyacyl-CoA dehydrogenase / enoyl-CoA hydratase / 3-hydroxybutyryl-CoA epimerase: JI748_00595.
20) 3-Oxooctanoyl-CoA <=> Hexanoyl-CoA + Acetyl-CoA. Reaction R04747. No gene is listed for this step.
21) Hexanoyl-CoA <=> trans-Hex-2-enoyl-CoA. Hexanoyl-CoA + FAD <=> trans-Hex-2-enoyl-CoA + FADH2 (R04751, EC 1.3.99.-). Catalysed by acyl-CoA dehydrogenase: JI748_00590.
22) trans-Hex-2-enoyl-CoA <=> (S)-Hydroxyhexanoyl-CoA. (S)-Hydroxyhexanoyl-CoA <=> trans-Hex-2-enoyl-CoA + H2O (R04749, EC 4.2.1.17). Catalysed by 3-hydroxyacyl-CoA dehydrogenase / enoyl-CoA hydratase / 3-hydroxybutyryl-CoA epimerase: JI748_00595.
23) (S)-Hydroxyhexanoyl-CoA <=> 3-Oxohexanoyl-CoA. (S)-Hydroxyhexanoyl-CoA + NAD+ <=> 3-Oxohexanoyl-CoA + NADH + H+ (R04748, EC 1.1.1.35). Catalysed by 3-hydroxyacyl-CoA dehydrogenase / enoyl-CoA hydratase / 3-hydroxybutyryl-CoA epimerase: JI748_00595.
24) 3-Oxohexanoyl-CoA <=> Butanoyl-CoA + Acetyl-CoA. Acetyl-CoA + Butanoyl-CoA <=> CoA + 3-Oxohexanoyl-CoA (R01177, EC 2.3.1.9). Catalysed by acetyl-CoA C-acetyltransferase: JI748_00600.
25) Butanoyl-CoA <=> Crotonoyl-CoA. Butanoyl-CoA + FAD <=> FADH2 + Crotonoyl-CoA (R01175, EC 1.3.99.-). Catalysed by acyl-CoA dehydrogenase: JI748_00590.
26) Crotonoyl-CoA <=> (S)-3-Hydroxybutanoyl-CoA. (S)-3-Hydroxybutanoyl-CoA <=> Crotonoyl-CoA + H2O (R03026, EC 4.2.1.17). Catalysed by 3-hydroxyacyl-CoA dehydrogenase / enoyl-CoA hydratase / 3-hydroxybutyryl-CoA epimerase: JI748_00595.
27) (S)-3-Hydroxybutanoyl-CoA <=> Acetoacetyl-CoA. (S)-3-Hydroxybutanoyl-CoA + NAD+ <=> Acetoacetyl-CoA + NADH + H+ (R01975, EC 1.1.1.35). Catalysed by 3-hydroxyacyl-CoA dehydrogenase / enoyl-CoA hydratase / 3-hydroxybutyryl-CoA epimerase: JI748_00595.
28) Acetoacetyl-CoA <=> Acetyl-CoA. 2 Acetyl-CoA <=> CoA + Acetoacetyl-CoA (R00238, EC 2.3.1.9). Catalysed by acetyl-CoA C-acetyltransferase: JI748_00600.

[Reductive pentose phosphate cycle (Calvin cycle) (module M00165, partly present)]
1) CO2 + D-Ribulose 1,5-bisphosphate <=> 3-Phospho-D-glycerate. Reaction R00024. No gene is listed for this step.
2) 3-Phospho-D-glycerate <=> 3-Phospho-D-glyceroyl phosphate. Reaction R01512 (JI748_01355), as in step 4 of module M00003.
3) 3-Phospho-D-glyceroyl phosphate <=> D-Glyceraldehyde 3-phosphate. Reaction R01061 (gap), as in step 5 of module M00003.
4) D-Glyceraldehyde 3-phosphate <=> Glycerone phosphate. Reaction R01015 (JI748_06190), as in step 6 of module M00003.
5) D-Glyceraldehyde 3-phosphate + Glycerone phosphate <=> D-Fructose 1,6-bisphosphate. Reaction R01068 (JI748_01350), as in step 7 of module M00003.
6) D-Fructose 1,6-bisphosphate <=> D-Fructose 6-phosphate. Reaction R00762 (JI748_08655, glpX), as in step 8 of module M00003.
7) D-Fructose 6-phosphate + D-Glyceraldehyde 3-phosphate <=> D-Erythrose 4-phosphate + D-Xylulose 5-phosphate. Reaction R01067 (JI748_00125, JI748_00130, tkt, JI748_12690, JI748_12695), as in step 8 of module M00004.
8) D-Erythrose 4-phosphate + Glycerone phosphate <=> Sedoheptulose 1,7-bisphosphate. Sedoheptulose 1,7-bisphosphate <=> Glycerone phosphate + D-Erythrose 4-phosphate (R01829, EC 4.1.2.13). Catalysed by fructose-bisphosphate aldolase, class I: JI748_01350.
9) From the product of step 7: D-Erythrose 4-phosphate + D-Fructose 6-phosphate <=> Sedoheptulose 7-phosphate + D-Glyceraldehyde 3-phosphate. Reaction R08575 (fsa), as in step 7 of module M00004.
10) From the product of step 8: Sedoheptulose 1,7-bisphosphate <=> Sedoheptulose 7-phosphate. Sedoheptulose 1,7-bisphosphate + H2O <=> Sedoheptulose 7-phosphate + Orthophosphate (R01845, EC 3.1.3.11, 3.1.3.37). Catalysed by fructose-1,6-bisphosphatase II / sedoheptulose-1,7-bisphosphatase: glpX.
11) Sedoheptulose 7-phosphate + D-Glyceraldehyde 3-phosphate <=> D-Ribose 5-phosphate + D-Xylulose 5-phosphate. Reaction R01641 (JI748_00125, JI748_00130, tkt, JI748_12690, JI748_12695), as in step 6 of module M00004.
12) D-Ribose 5-phosphate <=> D-Ribulose 5-phosphate. Reaction R01056 (rpiA), as in step 5 of module M00004.
13) From the product of step 11: D-Xylulose 5-phosphate <=> D-Ribulose 5-phosphate. Reaction R01529 (JI748_04810), as in step 4 of module M00004.
14) D-Ribulose 5-phosphate <=> D-Ribulose 1,5-bisphosphate. Reaction R01523. No gene is listed for this step.

[Tetrahydrofolate biosynthesis, GTP => THF (module M00126, partly present)]
1) GTP <=> Formamidopyrimidine nucleoside triphosphate. GTP + H2O <=> Formamidopyrimidine nucleoside triphosphate (R00428, EC 3.5.4.16). Catalysed by GTP cyclohydrolase IA: folE (JI748_05005).
2) Formamidopyrimidine nucleoside triphosphate <=> 2,5-Diaminopyrimidine nucleoside triphosphate. Formamidopyrimidine nucleoside triphosphate + H2O <=> 2,5-Diaminopyrimidine nucleoside triphosphate + Formate (R05046, EC 3.5.4.16). Catalysed by GTP cyclohydrolase IA: folE.
3) 2,5-Diaminopyrimidine nucleoside triphosphate <=> 2,5-Diamino-6-(5'-triphosphoryl-3',4'-trihydroxy-2'-oxopentyl)-amino-4-oxopyrimidine (R05048, EC 3.5.4.16). Catalysed by GTP cyclohydrolase IA: folE.
4) 2,5-Diamino-6-(5'-triphosphoryl-3',4'-trihydroxy-2'-oxopentyl)-amino-4-oxopyrimidine <=> 7,8-Dihydroneopterin 3'-triphosphate. 7,8-Dihydroneopterin 3'-triphosphate + H2O <=> 2,5-Diamino-6-(5'-triphosphoryl-3',4'-trihydroxy-2'-oxopentyl)-amino-4-oxopyrimidine (R04639, EC 3.5.4.16). Catalysed by GTP cyclohydrolase IA: folE.
5) 7,8-Dihydroneopterin 3'-triphosphate <=> Dihydroneopterin phosphate. Reaction R04638. No gene is listed for this step.
6) Dihydroneopterin phosphate <=> 7,8-Dihydroneopterin. Reaction R04621. No gene is listed for this step.
7) 7,8-Dihydroneopterin <=> 6-(Hydroxymethyl)-7,8-dihydropterin. 7,8-Dihydroneopterin <=> Glycolaldehyde + 6-(Hydroxymethyl)-7,8-dihydropterin (R03504, EC 4.1.2.25). Catalysed by 7,8-dihydroneopterin aldolase/epimerase/oxygenase: folB (JI748_05610).
8) 6-(Hydroxymethyl)-7,8-dihydropterin <=> 6-Hydroxymethyl-7,8-dihydropterin diphosphate. ATP + 6-(Hydroxymethyl)-7,8-dihydropterin <=> AMP + 6-Hydroxymethyl-7,8-dihydropterin diphosphate (R03503, EC 2.7.6.3). Catalysed by 2-amino-4-hydroxy-6-hydroxymethyldihydropteridine diphosphokinase: folK (JI748_05605).
9) From the product of step 7: 6-(Hydroxymethyl)-7,8-dihydropterin <=> Dihydropteroate. 6-(Hydroxymethyl)-7,8-dihydropterin + 4-Aminobenzoate <=> Dihydropteroate + H2O (R03066, EC 2.5.1.15). Catalysed by dihydropteroate synthase: folP (JI748_05615).
10) From the product of step 8: 6-Hydroxymethyl-7,8-dihydropterin diphosphate <=> Dihydropteroate. 6-Hydroxymethyl-7,8-dihydropterin diphosphate + 4-Aminobenzoate <=> Diphosphate + Dihydropteroate (R03067, EC 2.5.1.15). Catalysed by dihydropteroate synthase: folP.
11) Dihydropteroate <=> Dihydrofolate. ATP + Dihydropteroate + L-Glutamate <=> ADP + Orthophosphate + Dihydrofolate (R02237, EC 6.3.2.12, 6.3.2.17). Catalysed by dihydrofolate synthase / folylpolyglutamate synthase: JI748_14560.
12) Dihydrofolate <=> Tetrahydrofolate. Tetrahydrofolate + NAD+ <=> Dihydrofolate + NADH + H+ (R00936, EC 1.5.1.3). Catalysed by dihydrofolate reductase: JI748_04135. Alternatively: Tetrahydrofolate + NADP+ <=> Dihydrofolate + NADPH + H+ (R00939, EC 1.5.1.3). Catalysed by dihydrofolate reductase: JI748_04135.

[Cobalamin biosynthesis, aerobic, uroporphyrinogen III => precorrin 2 => cobyrinate a,c-diamide (module M00925, partly present)]
1) Uroporphyrinogen III <=> Precorrin 2. 2 S-Adenosyl-L-methionine + Uroporphyrinogen III <=> 2 S-Adenosyl-L-homocysteine + Precorrin 2 (R03194, EC 2.1.1.107). Catalysed by uroporphyrin-III C-methyltransferase / precorrin-2 dehydrogenase / sirohydrochlorin ferrochelatase: cobA (JI748_04375).
2) Precorrin 2 <=> Precorrin 3A. S-Adenosyl-L-methionine + Precorrin 2 <=> S-Adenosyl-L-homocysteine + Precorrin 3A + H+ (R03948, EC 2.1.1.130). Catalysed by precorrin-2/cobalt-factor-2 C20-methyltransferase: JI748_09430.
3) Precorrin 3A <=> Precorrin 3B. Precorrin 3A + Oxygen + NADH + H+ <=> Precorrin 3B + NAD+ + H2O (R05217, EC 1.14.13.83). Catalysed by precorrin-3B synthase: cobG (JI748_09420).
4) Precorrin 3B <=> Precorrin 4. S-Adenosyl-L-methionine + Precorrin 3B <=> S-Adenosyl-L-homocysteine + Precorrin 4 (R05180, EC 2.1.1.131). Catalysed by precorrin-3B C17-methyltransferase / cobalt-factor III methyltransferase: JI748_09435.
5) Precorrin 4 <=> Precorrin 5. S-Adenosyl-L-methionine + Precorrin 4 <=> S-Adenosyl-L-homocysteine + Precorrin 5 (R05181, EC 2.1.1.133). Catalysed by precorrin-4/cobalt-precorrin-4 C11-methyltransferase: cobM (JI748_09445).
6) Precorrin 5 <=> Precorrin 6X. Precorrin 6X + Acetate + S-Adenosyl-L-homocysteine <=> Precorrin 5 + S-Adenosyl-L-methionine + H2O (R05219, EC 2.1.1.152). Catalysed by precorrin-6A synthase: JI748_09415.
7) Precorrin 6X <=> Precorrin 6Y. Precorrin 6Y + NADP+ <=> Precorrin 6X + NADPH + H+ (R05150, EC 1.3.1.54). Catalysed by precorrin-6A/cobalt-precorrin-6A reductase: JI748_10455.
8) Precorrin 6Y <=> Precorrin 8X. 2 S-Adenosyl-L-methionine + Precorrin 6Y <=> 2 S-Adenosyl-L-homocysteine + Precorrin 8X + CO2 (R05149, EC 2.1.1.132). Catalysed by precorrin-6B C5,15-methyltransferase / cobalt-precorrin-6B C5,C15-methyltransferase: cbiE (JI748_09440).
9) Precorrin 8X <=> Hydrogenobyrinate (R05177, EC 5.4.99.61). Catalysed by precorrin-8X/cobalt-precorrin-8 methylmutase: JI748_09425.
10) Hydrogenobyrinate <=> Hydrogenobyrinate a,c diamide. Hydrogenobyrinate + 2 L-Glutamine + 2 ATP + 2 H2O <=> Hydrogenobyrinate a,c diamide + 2 Orthophosphate + 2 L-Glutamate + 2 ADP (R05224, EC 6.3.5.9). Catalysed by cobyrinic acid a,c-diamide synthase: JI748_10450.
11) Hydrogenobyrinate a,c diamide <=> Cob(II)yrinate a,c diamide. Hydrogenobyrinate a,c diamide + Cobalt ion + ATP + H2O <=> Cob(II)yrinate a,c diamide + Orthophosphate + ADP + H+ (R05227, EC 6.6.1.2). Catalysed by cobaltochelatase CobN: cobN (JI748_10475); cobaltochelatase CobS: cobS (JI748_17115); cobaltochelatase CobT: cobT (JI748_17120).

[Cobalamin biosynthesis, anaerobic, uroporphyrinogen III => sirohydrochlorin => cobyrinate a,c-diamide (module M00924, partly present)]
1) Uroporphyrinogen III <=> Precorrin 2. Reaction R03194 (cobA), as in step 1 of module M00925.
2) Precorrin 2 <=> Sirohydrochlorin. Precorrin 2 + NAD+ <=> Sirohydrochlorin + NADH + H+ (R03947, EC 1.3.1.76). Catalysed by uroporphyrin-III C-methyltransferase / precorrin-2 dehydrogenase / sirohydrochlorin ferrochelatase: cobA.
3) Sirohydrochlorin <=> Cobalt-sirohydrochlorin. Reaction R05807. No gene is listed for this step.
4) Cobalt-sirohydrochlorin <=> Cobalt-factor III. Cobalt-sirohydrochlorin + S-Adenosyl-L-methionine <=> Cobalt-factor III + S-Adenosyl-L-homocysteine (R05808, EC 2.1.1.151). Catalysed by precorrin-2/cobalt-factor-2 C20-methyltransferase: JI748_09430.
5) Cobalt-factor III <=> Cobalt-precorrin 4. S-Adenosyl-L-methionine + Cobalt-factor III + Reduced acceptor <=> S-Adenosyl-L-homocysteine + Cobalt-precorrin 4 + Acceptor (R11580, EC 2.1.1.272). Catalysed by precorrin-3B C17-methyltransferase / cobalt-factor III methyltransferase: JI748_09435.
6) Cobalt-precorrin 4 <=> Cobalt-precorrin 5A. Cobalt-precorrin 4 + S-Adenosyl-L-methionine <=> Cobalt-precorrin 5A + S-Adenosyl-L-homocysteine (R05810, EC 2.1.1.271). Catalysed by precorrin-4/cobalt-precorrin-4 C11-methyltransferase: cobM.
7) Cobalt-precorrin 5A <=> Cobalt-precorrin 5B. Reaction R07772. No gene is listed for this step.
8) Cobalt-precorrin 5B <=> Cobalt-precorrin 6. Reaction R07773. No gene is listed for this step.
9) Cobalt-precorrin 6 <=> Cobalt-dihydro-precorrin 6. Cobalt-precorrin 6 + NADH + H+ <=> Cobalt-dihydro-precorrin 6 + NAD+ (R05812, EC 1.3.1.106). Catalysed by precorrin-6A/cobalt-precorrin-6A reductase: JI748_10455.
10) Cobalt-dihydro-precorrin 6 <=> Cobalt-precorrin 7. Cobalt-dihydro-precorrin 6 + S-Adenosyl-L-methionine <=> Cobalt-precorrin 7 + S-Adenosyl-L-homocysteine + CO2 (R07774, EC 2.1.1.196). Catalysed by precorrin-6B C5,15-methyltransferase / cobalt-precorrin-6B C5,C15-methyltransferase: cbiE.
11) Cobalt-precorrin 7 <=> Cobalt-precorrin 8. Cobalt-precorrin 7 + S-Adenosyl-L-methionine <=> Cobalt-precorrin 8 + S-Adenosyl-L-homocysteine (R07775, EC 2.1.1.289). Catalysed by precorrin-6B C5,15-methyltransferase / cobalt-precorrin-6B C5,C15-methyltransferase: cbiE.
12) Cobalt-precorrin 8 <=> Cobyrinate (R05814, EC 5.4.99.60). Catalysed by precorrin-8X/cobalt-precorrin-8 methylmutase: JI748_09425.
13) Cobyrinate <=> Cob(II)yrinate a,c diamide. Cobyrinate + 2 L-Glutamine + 2 ATP + 2 H2O <=> Cob(II)yrinate a,c diamide + 2 L-Glutamate + 2 ADP + 2 Orthophosphate (R05815, EC 6.3.5.11). Catalysed by cobyrinic acid a,c-diamide synthase: JI748_10450.

[Cobalamin biosynthesis, cobyrinate a,c-diamide => cobalamin (module M00122, partly present)]
1) Cob(II)yrinate a,c diamide <=> Adenosyl cobyrinate a,c diamide. 2 ATP + 2 Cob(II)yrinate a,c diamide + [Reduced NADPH---hemoprotein reductase] <=> 2 Triphosphate + 2 Adenosyl cobyrinate a,c diamide + [Oxidized NADPH---hemoprotein reductase] (R12184, EC 2.5.1.17). Catalysed by cob(I)alamin adenosyltransferase: JI748_16955; cob(I)alamin adenosyltransferase: cobO (JI748_10470).
2) Adenosyl cobyrinate a,c diamide <=> Adenosyl cobyrinate hexaamide. Adenosyl cobyrinate a,c diamide + 4 L-Glutamine + 4 ATP + 4 H2O <=> Adenosyl cobyrinate hexaamide + 4 L-Glutamate + 4 Orthophosphate + 4 ADP (R05225, EC 6.3.5.10). Catalysed by adenosylcobyric acid synthase: JI748_10445.
3) Adenosyl cobyrinate hexaamide <=> Adenosyl cobinamide. ATP + Adenosyl cobyrinate hexaamide + (R)-1-Aminopropan-2-ol <=> ADP + Orthophosphate + Adenosyl cobinamide (R07302, EC 6.3.1.10). Catalysed by adenosylcobinamide-phosphate synthase: cobD (JI748_10440).
4) Adenosyl cobinamide <=> Adenosyl cobinamide phosphate. Adenosyl cobinamide + ATP <=> Adenosyl cobinamide phosphate + ADP (R05221, EC 2.7.1.156). Catalysed by adenosylcobinamide kinase / adenosylcobinamide-phosphate guanylyltransferase: cobU (JI748_10435). Alternatively: Adenosyl cobinamide + GTP <=> Adenosyl cobinamide phosphate + GDP (R06558, EC 2.7.1.156). Catalysed by adenosylcobinamide kinase / adenosylcobinamide-phosphate guanylyltransferase: cobU.
* Alternative to steps 3-4: Adenosyl cobyrinate hexaamide <=> Adenosyl cobinamide phosphate. Adenosyl cobyrinate hexaamide + D-1-Aminopropan-2-ol O-phosphate + ATP <=> Adenosyl cobinamide phosphate + ADP + Orthophosphate (R06529, EC 6.3.1.10). Catalysed by adenosylcobinamide-phosphate synthase: cobD.
5) Adenosyl cobinamide phosphate <=> Adenosine-GDP-cobinamide. Adenosyl cobinamide phosphate + GTP <=> Adenosine-GDP-cobinamide + Diphosphate (R05222, EC 2.7.7.62). Catalysed by adenosylcobinamide kinase / adenosylcobinamide-phosphate guanylyltransferase: cobU.
6) New starting compound: Dimethylbenzimidazole <=> N1-(5-Phospho-alpha-D-ribosyl)-5,6-dimethylbenzimidazole. Nicotinate D-ribonucleotide + Dimethylbenzimidazole <=> Nicotinate + N1-(5-Phospho-alpha-D-ribosyl)-5,6-dimethylbenzimidazole + H+ (R04148, EC 2.4.2.21). Catalysed by nicotinate-nucleotide--dimethylbenzimidazole phosphoribosyltransferase: cobT (JI748_08835).
7) N1-(5-Phospho-alpha-D-ribosyl)-5,6-dimethylbenzimidazole <=> alpha-Ribazole. Reaction R04594. No gene is listed for this step.
8) Adenosine-GDP-cobinamide + alpha-Ribazole <=> Cobamide coenzyme. Cobamide coenzyme + GMP <=> Adenosine-GDP-cobinamide + alpha-Ribazole (R05223, EC 2.7.8.26). Catalysed by adenosylcobinamide-GDP ribazoletransferase: JI748_08840.

[Methionine biosynthesis, aspartate => homoserine => methionine (module M00017, partly present)]
1) L-Aspartate <=> 4-Phospho-L-aspartate. Reaction R00480 (JI748_17250), as in step 1 of module M00016.
2) 4-Phospho-L-aspartate <=> L-Aspartate 4-semialdehyde. Reaction R02291 (JI748_16040), as in step 2 of module M00016.
3) L-Aspartate 4-semialdehyde <=> L-Homoserine. L-Homoserine + NAD+ <=> L-Aspartate 4-semialdehyde + NADH + H+ (R01773, EC 1.1.1.3). Catalysed by homoserine dehydrogenase: JI748_07805. Alternatively: L-Homoserine + NADP+ <=> L-Aspartate 4-semialdehyde + NADPH + H+ (R01775, EC 1.1.1.3). Catalysed by homoserine dehydrogenase: JI748_07805.
4) L-Homoserine <=> O-Succinyl-L-homoserine. Succinyl-CoA + L-Homoserine <=> CoA + O-Succinyl-L-homoserine (R01777, EC 2.3.1.46). Catalysed by homoserine O-succinyltransferase/O-acetyltransferase: JI748_04420.
5) O-Succinyl-L-homoserine <=> L-Cystathionine. Reaction R03260. No gene is listed for this step.
6) From the product of step 3: L-Homoserine <=> O-Phospho-L-homoserine. Reaction R01771. No gene is listed for this step.
7) O-Phospho-L-homoserine <=> L-Cystathionine. Reaction R13363. No gene is listed for this step.
8) L-Cystathionine <=> L-Homocysteine. L-Cystathionine + H2O <=> L-Homocysteine + Ammonia + Pyruvate (R01286, EC 4.4.1.13). Catalysed by cysteine-S-conjugate beta-lyase: metC (JI748_07630).
9) L-Homocysteine <=> L-Methionine. 5-Methyltetrahydrofolate + L-Homocysteine <=> Tetrahydrofolate + L-Methionine (R00946, EC 2.1.1.13). Catalysed by 5-methyltetrahydrofolate--homocysteine methyltransferase: metH (JI748_06245). Alternatively: 5-Methyltetrahydropteroyltri-L-glutamate + L-Homocysteine <=> Tetrahydropteroyltri-L-glutamate + L-Methionine (R04405, EC 2.1.1.14). Catalysed by 5-methyltetrahydropteroyltriglutamate--homocysteine methyltransferase: JI748_08245.

[Heme biosynthesis, plants and bacteria, glutamate => heme (module M00121, partly present)]
1) L-Glutamate <=> L-Glutamyl-tRNA(Glu). tRNA(Glu) + L-Glutamate + ATP <=> L-Glutamyl-tRNA(Glu) + Diphosphate + AMP (R05578, EC 6.1.1.17). Catalysed by glutamyl-tRNA synthetase: JI748_05840, JI748_08755.
2) L-Glutamyl-tRNA(Glu) <=> (S)-4-Amino-5-oxopentanoate. Reaction R04109. No gene is listed for this step.
3) (S)-4-Amino-5-oxopentanoate <=> 5-Aminolevulinate. Reaction R02272. No gene is listed for this step.
4) 5-Aminolevulinate <=> Porphobilinogen. 2 5-Aminolevulinate <=> Porphobilinogen + 2 H2O (R00036, EC 4.2.1.24). Catalysed by porphobilinogen synthase: hemB (JI748_08095).
5) Porphobilinogen <=> Hydroxymethylbilane. 4 Porphobilinogen + H2O <=> Hydroxymethylbilane + 4 Ammonia (R00084, EC 2.5.1.61). Catalysed by hydroxymethylbilane synthase: hemC (JI748_15805).
6) Hydroxymethylbilane <=> Uroporphyrinogen III. Hydroxymethylbilane <=> Uroporphyrinogen III + H2O (R03165, EC 4.2.1.75). Catalysed by uroporphyrinogen-III synthase: JI748_15800.
7) Uroporphyrinogen III <=> Coproporphyrinogen III. Uroporphyrinogen III <=> Coproporphyrinogen III + 4 CO2 (R03197, EC 4.1.1.37). Catalysed by uroporphyrinogen decarboxylase: JI748_15455.
8) Coproporphyrinogen III <=> Protoporphyrinogen IX. Coproporphyrinogen III + Oxygen <=> Protoporphyrinogen IX + 2 CO2 + 2 H2O (R03220, EC 1.3.3.3). Catalysed by coproporphyrinogen III oxidase: hemF (JI748_02280).
9) Protoporphyrinogen IX <=> Protoporphyrin. Protoporphyrinogen IX + 3 Acceptor <=> Protoporphyrin + 3 Reduced acceptor (R12605, EC 1.3.99.-). Catalysed by protoporphyrinogen IX oxidase: JI748_12190, hemJ (JI748_15460).
10) Protoporphyrin <=> Heme. Protoporphyrin + Fe2+ <=> Heme + 2 H+ (R00310, EC 4.98.1.1). Catalysed by protoporphyrin/coproporphyrin ferrochelatase: JI748_02490.

[C5 isoprenoid biosynthesis, non-mevalonate pathway (module M00096, partly present)]
1) D-Glyceraldehyde 3-phosphate + Pyruvate <=> 1-Deoxy-D-xylulose 5-phosphate. Pyruvate + D-Glyceraldehyde 3-phosphate <=> 1-Deoxy-D-xylulose 5-phosphate + CO2 (R05636, EC 2.2.1.7). Catalysed by 1-deoxy-D-xylulose-5-phosphate synthase: dxs (JI748_00695).
2) 1-Deoxy-D-xylulose 5-phosphate <=> 2-C-Methyl-D-erythritol 4-phosphate. Reaction R05688. No gene is listed for this step.
3) 2-C-Methyl-D-erythritol 4-phosphate <=> 4-(Cytidine 5'-diphospho)-2-C-methyl-D-erythritol. 2-C-Methyl-D-erythritol 4-phosphate + CTP <=> 4-(Cytidine 5'-diphospho)-2-C-methyl-D-erythritol + Diphosphate (R05633, EC 2.7.7.60). Catalysed by 2-C-methyl-D-erythritol 4-phosphate cytidylyltransferase / 2-C-methyl-D-erythritol 2,4-cyclodiphosphate synthase: JI748_06330.
4) 4-(Cytidine 5'-diphospho)-2-C-methyl-D-erythritol <=> 2-Phospho-4-(cytidine 5'-diphospho)-2-C-methyl-D-erythritol. 4-(Cytidine 5'-diphospho)-2-C-methyl-D-erythritol + ATP <=> 2-Phospho-4-(cytidine 5'-diphospho)-2-C-methyl-D-erythritol + ADP (R05634, EC 2.7.1.148). Catalysed by 4-diphosphocytidyl-2-C-methyl-D-erythritol kinase: JI748_09995.
5) 2-Phospho-4-(cytidine 5'-diphospho)-2-C-methyl-D-erythritol <=> 2-C-Methyl-D-erythritol 2,4-cyclodiphosphate. 2-Phospho-4-(cytidine 5'-diphospho)-2-C-methyl-D-erythritol <=> 2-C-Methyl-D-erythritol 2,4-cyclodiphosphate + CMP (R05637, EC 4.6.1.12). Catalysed by 2-C-methyl-D-erythritol 4-phosphate cytidylyltransferase / 2-C-methyl-D-erythritol 2,4-cyclodiphosphate synthase: JI748_06330.
6) 2-C-Methyl-D-erythritol 2,4-cyclodiphosphate <=> 1-Hydroxy-2-methyl-2-butenyl 4-diphosphate. 2-C-Methyl-D-erythritol 2,4-cyclodiphosphate + 2 Reduced ferredoxin <=> 1-Hydroxy-2-methyl-2-butenyl 4-diphosphate + H2O + 2 Oxidized ferredoxin (R08689, EC 1.17.7.1). Catalysed by (E)-4-hydroxy-3-methylbut-2-enyl-diphosphate synthase: ispG (JI748_16790). Alternatively: 1-Hydroxy-2-methyl-2-butenyl 4-diphosphate + H2O + Oxidized flavodoxin <=> 2-C-Methyl-D-erythritol 2,4-cyclodiphosphate + Reduced flavodoxin (R10859, EC 1.17.7.3). Catalysed by (E)-4-hydroxy-3-methylbut-2-enyl-diphosphate synthase: ispG.
7) 1-Hydroxy-2-methyl-2-butenyl 4-diphosphate <=> Isopentenyl diphosphate. 1-Hydroxy-2-methyl-2-butenyl 4-diphosphate + 2 Reduced ferredoxin + 2 H+ <=> Isopentenyl diphosphate + 2 Oxidized ferredoxin + H2O (R05884, EC 1.17.7.4). Catalysed by 4-hydroxy-3-methylbut-2-en-1-yl diphosphate reductase: ispH (JI748_09945).
8) Isopentenyl diphosphate <=> Dimethylallyl diphosphate (R01123, EC 5.3.3.2). Catalysed by isopentenyl-diphosphate Delta-isomerase: JI748_12815.

[Pimeloyl-ACP biosynthesis, BioC-BioH pathway, malonyl-ACP => pimeloyl-ACP (module M00572, partly present)]
1) Malonyl-[acyl-carrier protein] <=> Malonyl-[acp] methyl ester. Reaction R09543. No gene is listed for this step.
2) Malonyl-[acp] methyl ester <=> 3-Ketoglutaryl-[acp] methyl ester. Malonyl-[acp] methyl ester + Malonyl-[acyl-carrier protein] <=> 3-Ketoglutaryl-[acp] methyl ester + CO2 + Acyl-carrier protein (R10115, EC 2.3.1.179, 2.3.1.41). Catalysed by 3-oxoacyl-[acyl-carrier-protein] synthase I: fabB; 3-oxoacyl-[acyl-carrier-protein] synthase II: fabF.
3) 3-Ketoglutaryl-[acp] methyl ester <=> 3-Hydroxyglutaryl-[acp] methyl ester. 3-Ketoglutaryl-[acp] methyl ester + NADPH + H+ <=> 3-Hydroxyglutaryl-[acp] methyl ester + NADP+ (R10116, EC 1.1.1.100). Catalysed by 3-oxoacyl-[acyl-carrier protein] reductase: fabG, JI748_09620.
4) 3-Hydroxyglutaryl-[acp] methyl ester <=> Enoylglutaryl-[acp] methyl ester. 3-Hydroxyglutaryl-[acp] methyl ester <=> Enoylglutaryl-[acp] methyl ester + H2O (R10117, EC 4.2.1.59). Catalysed by 3-hydroxyacyl-[acyl-carrier-protein] dehydratase: fabZ.
5) Enoylglutaryl-[acp] methyl ester <=> Glutaryl-[acp] methyl ester. Enoylglutaryl-[acp] methyl ester + NADPH + H+ <=> Glutaryl-[acp] methyl ester + NADP+ (R10118, EC 1.3.1.10). Catalysed by enoyl-[acyl-carrier protein] reductase I: JI748_09870.
